Transport, periplasmatic in Bacteroides ovatus ATCC 8483 (part 4 of 5)
Subsystem of AGORA2 Bacteroides ovatus ATCC 8483, a genome-scale metabolic model of Bacteroides ovatus ATCC 8483, version 2.01. It holds 996 reactions.

587. Ketoprofen (2-(3-Benzoylphenyl)Propionic Acid) diffusion extracellular to periplasm (KPROFENtex)
   Ketoprofen (2-(3-Benzoylphenyl)Propionic Acid) [extracellular space] <-> Ketoprofen (2-(3-Benzoylphenyl)Propionic Acid) [periplasm]

588. Lactulose diffusion extracellular to periplasm (LACTLtex)
   Lactulose [extracellular space] <-> Lactulose [periplasm]

589. Lactulose transport via proton symport, periplasmatic (LACTLtpp)
   H+ [periplasm] + Lactulose [periplasm] <-> H+ [cytosol] + Lactulose [cytosol]

590. D-lactate diffusion extracellular to periplasm (LAC_Dtex)
   D-lactate [extracellular space] <-> D-lactate [periplasm]

591. D-Lactate Transport via Proton Symport, periplasmatic (D_LACt2pp)
   H+ [periplasm] + D-lactate [periplasm] <-> H+ [cytosol] + D-lactate [cytosol]

592. L-lactate diffusion extracellular to periplasm (LAC_Ltex)
   L-lactate [extracellular space] <-> L-lactate [periplasm]

593. L-Lactate Reversible Transport via Proton Symport, periplasmatic (L_LACt2rpp)
   H+ [periplasm] + L-lactate [periplasm] <-> H+ [cytosol] + L-lactate [cytosol]

594. Lactose diffusion extracellular to periplasm (LCTStex)
   Lactose [extracellular space] <-> Lactose [periplasm]

595. lactose transport via ABC system (import), periplasmatic (LCTSabcpp)
   ATP [cytosol] + H2O [cytosol] + Lactose [periplasm] -> ADP [cytosol] + H+ [cytosol] + Lactose [cytosol] + phosphate [cytosol]

596. L-leucine diffusion extracellular to periplasm (LEU_Ltex)
   L-leucine [extracellular space] <-> L-leucine [periplasm]

597. L-leucine reversible transport via proton symport, periplasmatic (LEUt2rpp)
   H+ [periplasm] + L-leucine [periplasm] <-> H+ [cytosol] + L-leucine [cytosol]

598. beta-glucuronidase reaction product export Losartan-E3174/ losartan-M6, periplasmatic (LST4EXPtepp)
   Losartan-E3174/ losartan-M6 [cytosol] -> Losartan-E3174/ losartan-M6 [periplasm]

599. Losartan-E3174/ losartan-M6 diffusion extracellular to periplasm (LST4EXPtex)
   Losartan-E3174/ losartan-M6 [extracellular space] <-> Losartan-E3174/ losartan-M6 [periplasm]

600. Losartan-N1-glucuronide diffusion extracellular to periplasm (LSTN1GLUCtex)
   Losartan-N1-glucuronide [extracellular space] <-> Losartan-N1-glucuronide [periplasm]

601. Glucuronate transport in via proton symport Losartan-N1-glucuronide, periplasmatic (LSTN1GLUCt2pp)
   H+ [periplasm] + Losartan-N1-glucuronide [periplasm] -> H+ [cytosol] + Losartan-N1-glucuronide [cytosol]

602. Losartan-M4 (glucuronide derivative) diffusion extracellular to periplasm (LSTNM4tex)
   Losartan-M4 (glucuronide derivative) [extracellular space] <-> Losartan-M4 (glucuronide derivative) [periplasm]

603. Glucuronate transport in via proton symport Losartan-M4 (glucuronide derivative), periplasmatic (LSTNM4t2pp)
   H+ [periplasm] + Losartan-M4 (glucuronide derivative) [periplasm] -> H+ [cytosol] + Losartan-M4 (glucuronide derivative) [cytosol]

604. Losartan-N2-glucuronide / Losartan-M7 diffusion extracellular to periplasm (LSTNM7tex)
   Losartan-N2-glucuronide / Losartan-M7 [extracellular space] <-> Losartan-N2-glucuronide / Losartan-M7 [periplasm]

605. Glucuronate transport in via proton symport Losartan-N2-glucuronide / Losartan-M7, periplasmatic (LSTNM7t2pp)
   H+ [periplasm] + Losartan-N2-glucuronide / Losartan-M7 [periplasm] -> H+ [cytosol] + Losartan-N2-glucuronide / Losartan-M7 [cytosol]

606. beta-glucuronidase reaction product export Losartan, periplasmatic (LSTNtepp)
   Losartan [cytosol] -> Losartan [periplasm]

607. Losartan diffusion extracellular to periplasm (LSTNtex)
   Losartan [extracellular space] <-> Losartan [periplasm]

608. L-lysine diffusion extracellular to periplasm (LYS_Ltex)
   L-lysine [extracellular space] <-> L-lysine [periplasm]

609. L-lysine transport out via proton antiport reversible, periplasmatic (LYSt3rpp)
   H+ [periplasm] + L-lysine [cytosol] <-> H+ [cytosol] + L-lysine [periplasm]

610. Valeric Acid diffusion extracellular to periplasm (M03134tex)
   Valeric Acid [extracellular space] <-> Valeric Acid [periplasm]

611. Valerate Transport via Proton Symport, Reversible, periplasmatic (M03134t2rpp)
   Valeric Acid [periplasm] + H+ [periplasm] <-> Valeric Acid [cytosol] + H+ [cytosol]

612. maltotriose diffusion extracellular to periplasm (MALTTRtex)
   maltotriose [extracellular space] <-> maltotriose [periplasm]

613. Maltotriose transport via ABC system, periplasmatic (MALTTRabcpp), EC 3.6.3
   ATP [cytosol] + H2O [cytosol] + maltotriose [periplasm] -> ADP [cytosol] + H+ [cytosol] + maltotriose [cytosol] + phosphate [cytosol]

614. Maltose diffusion extracellular to periplasm (MALTtex)
   Maltose [extracellular space] <-> Maltose [periplasm]

615. maltose transport via ABC system, periplasmatic (MALTabcpp), EC 3.6.3.19
   ATP [cytosol] + H2O [cytosol] + Maltose [periplasm] -> ADP [cytosol] + H+ [cytosol] + Maltose [cytosol] + phosphate [cytosol]

616. Alpha-mannan, yeast, has a MW of about 25000 (PMID: 5461381), equals ~ 140 mannose units. ID according to iMM904 diffusion extra... <Preview truncated at 128 characters> (MANNANtex)
   Alpha-mannan, yeast, has a MW of about 25000 (PMID: 5461381), equals ~ 140 mannose units. ID according to iMM904 [extracellular space] <-> Alpha-mannan, yeast, has a MW of about 25000 (PMID: 5461381), equals ~ 140 mannose units. ID according to iMM904 [periplasm]

617. D-Mannuronic acid ABC transporter, periplasmatic (MANNURabcpp)
   ATP [cytosol] + H2O [cytosol] + D-Mannuronic acid [cytosol] -> ADP [cytosol] + H+ [cytosol] + D-Mannuronic acid [periplasm] + phosphate [cytosol]

618. D-Mannuronic acid diffusion extracellular to periplasm (MANNURtex)
   D-Mannuronic acid [extracellular space] <-> D-Mannuronic acid [periplasm]

619. mannotriose (beta-1,4) diffusion extracellular to periplasm (MANTRtex)
   mannotriose (beta-1,4) [extracellular space] <-> mannotriose (beta-1,4) [periplasm]

620. mannotriose transport via ABC transporter, periplasmatic (MANTRabcpp)
   ATP [cytosol] + H2O [cytosol] + mannotriose (beta-1,4) [periplasm] -> ADP [cytosol] + H+ [cytosol] + mannotriose (beta-1,4) [cytosol] + phosphate [cytosol]

621. D-Mannose diffusion extracellular to periplasm (MANtex)
   D-Mannose [extracellular space] <-> D-Mannose [periplasm]

622. mannose transport via ABC transporter, periplasmatic (MANabcpp)
   ATP [cytosol] + H2O [cytosol] + D-Mannose [periplasm] -> ADP [cytosol] + H+ [cytosol] + D-Mannose [cytosol] + phosphate [cytosol]

623. Midazolam-Glucuronide diffusion extracellular to periplasm (MDZGLCtex)
   Midazolam-Glucuronide [extracellular space] <-> Midazolam-Glucuronide [periplasm]

624. Glucuronate transport in via proton symport Midazolam-glucuronide, periplasmatic (MDZGLCt2pp)
   H+ [periplasm] + Midazolam-Glucuronide [periplasm] -> H+ [cytosol] + Midazolam-Glucuronide [cytosol]

625. Midazolam Glucuronide diffusion extracellular to periplasm (MDZ_GLCtex)
   Midazolam Glucuronide [extracellular space] <-> Midazolam Glucuronide [periplasm]

626. Glucuronate transport in via proton symport Midazolam Glucuronide, periplasmatic (MDZ_GLCt2pp)
   H+ [periplasm] + Midazolam Glucuronide [periplasm] -> H+ [cytosol] + Midazolam Glucuronide [cytosol]

627. beta-glucuronidase reaction product export Midazolam, periplasmatic (MDZtepp)
   Midazolam [cytosol] -> Midazolam [periplasm]

628. Midazolam diffusion extracellular to periplasm (MDZtex)
   Midazolam [extracellular space] <-> Midazolam [periplasm]

629. methanol diffusion extracellular to periplasm (MEOHtex)
   methanol [extracellular space] <-> methanol [periplasm]

630. Methanol Diffusion, periplasmatic (MEOHt2pp)
   methanol [periplasm] <-> methanol [cytosol]

631. L-methionine diffusion extracellular to periplasm (MET_Ltex)
   L-methionine [extracellular space] <-> L-methionine [periplasm]

632. L-methionine transport via ABC system, periplasmatic (METabcpp)
   ATP [cytosol] + H2O [cytosol] + L-methionine [periplasm] -> ADP [cytosol] + H+ [cytosol] + L-methionine [cytosol] + phosphate [cytosol]

633. L-methionine reversible transport via proton symport, periplasmatic (METt2rpp)
   H+ [periplasm] + L-methionine [periplasm] <-> H+ [cytosol] + L-methionine [cytosol]

634. magnesium diffusion extracellular to periplasm (MG2tex)
   magnesium [extracellular space] <-> magnesium [periplasm]

635. magnesium transport via ABC system, periplasmatic (MG2abcpp)
   ATP [cytosol] + H2O [cytosol] + magnesium [periplasm] -> ADP [cytosol] + H+ [cytosol] + magnesium [cytosol] + phosphate [cytosol]

636. magnesium transport in/out via permease (no H+), periplasmatic (MGt5pp)
   magnesium [cytosol] <-> magnesium [periplasm]

637. Misonidazole Glucuronide diffusion extracellular to periplasm (MISO_GLCtex)
   Misonidazole Glucuronide [extracellular space] <-> Misonidazole Glucuronide [periplasm]

638. Glucuronate transport in via proton symport Misonidazole Glucuronide, periplasmatic (MISO_GLCt2pp)
   H+ [periplasm] + Misonidazole Glucuronide [periplasm] -> H+ [cytosol] + Misonidazole Glucuronide [cytosol]

639. beta-glucuronidase reaction product export Misonidazole, periplasmatic (MISOtepp)
   Misonidazole [cytosol] -> Misonidazole [periplasm]

640. Misonidazole diffusion extracellular to periplasm (MISOtex)
   Misonidazole [extracellular space] <-> Misonidazole [periplasm]

641. Menaquinone Secretion/ Uptake (Menaquinone 8), periplasmatic (MK8tpp)
   Menaquinone 8 [cytosol] <-> Menaquinone 8 [periplasm]

642. Menaquinone 8 diffusion extracellular to periplasm (MQN8tex)
   Menaquinone 8 [extracellular space] <-> Menaquinone 8 [periplasm]

643. Mn2+ diffusion extracellular to periplasm (MN2tex)
   Mn2+ [extracellular space] <-> Mn2+ [periplasm]

644. manganese transport in via proton symport, periplasmatic (MNt2pp)
   H+ [periplasm] + Mn2+ [periplasm] -> H+ [cytosol] + Mn2+ [cytosol]

645. Menaquinone 7 secretion, periplasmatic (MQN7tepp)
   Menaquinone 7 [cytosol] -> Menaquinone 7 [periplasm]

646. Menaquinone 7 diffusion extracellular to periplasm (MQN7tex)
   Menaquinone 7 [extracellular space] <-> Menaquinone 7 [periplasm]

647. Morphine 3-Glucuronide diffusion extracellular to periplasm (MRPHN_3GLCtex)
   Morphine 3-Glucuronide [extracellular space] <-> Morphine 3-Glucuronide [periplasm]

648. Glucuronate transport in via proton symport Morphine 3-Glucuronide, periplasmatic (MRPHN_3GLCt2pp)
   H+ [periplasm] + Morphine 3-Glucuronide [periplasm] -> H+ [cytosol] + Morphine 3-Glucuronide [cytosol]

649. Morphine 6-Glucuronide diffusion extracellular to periplasm (MRPHN_6GLCtex)
   Morphine 6-Glucuronide [extracellular space] <-> Morphine 6-Glucuronide [periplasm]

650. Glucuronate transport in via proton symport Morphine 6-Glucuronide, periplasmatic (MRPHN_6GLCt2pp)
   H+ [periplasm] + Morphine 6-Glucuronide [periplasm] -> H+ [cytosol] + Morphine 6-Glucuronide [cytosol]

651. beta-glucuronidase reaction product export Morphine, periplasmatic (MRPHNtepp)
   Morphine [cytosol] -> Morphine [periplasm]

652. Morphine diffusion extracellular to periplasm (MRPHNtex)
   Morphine [extracellular space] <-> Morphine [periplasm]

653. Metronidazole Beta-D-Glucuronide diffusion extracellular to periplasm (MTZ_GLCtex)
   Metronidazole Beta-D-Glucuronide [extracellular space] <-> Metronidazole Beta-D-Glucuronide [periplasm]

654. Glucuronate transport in via proton symport Metronidazole Beta-D-Glucuronide, periplasmatic (MTZ_GLCt2pp)
   H+ [periplasm] + Metronidazole Beta-D-Glucuronide [periplasm] -> H+ [cytosol] + Metronidazole Beta-D-Glucuronide [cytosol]

655. beta-glucuronidase reaction product export Metronidazole, periplasmatic (MTZtepp)
   Metronidazole [cytosol] -> Metronidazole [periplasm]

656. Metronidazole diffusion extracellular to periplasm (MTZtex)
   Metronidazole [extracellular space] <-> Metronidazole [periplasm]

657. Sodium diffusion extracellular to periplasm (NA1tex)
   Sodium [extracellular space] <-> Sodium [periplasm]

658. Nicotinic acid transport by proton symport reversible, periplasmatic (NACt2rpp)
   H+ [cytosol] + Nicotinate [cytosol] <-> H+ [periplasm] + Nicotinate [periplasm]

659. Nicotinate diffusion extracellular to periplasm (NACtex)
   Nicotinate [extracellular space] <-> Nicotinate [periplasm]

660. Sodium Proton Antiporter (H:Na Is 1:1), periplasmatic (NAt3_1pp)
   H+ [periplasm] + Sodium [cytosol] <-> H+ [cytosol] + Sodium [periplasm]

661. Nitrosochloramphenicol diffusion extracellular to periplasm (NCHLPHNCLtex)
   Nitrosochloramphenicol [extracellular space] <-> Nitrosochloramphenicol [periplasm]

662. Nitrosochloramphenicol transport, reversible, hypothetical reaction, periplasmatic (tNCAPpp)
   Nitrosochloramphenicol [periplasm] <-> Nitrosochloramphenicol [cytosol]

663. Neoprontosil diffusion extracellular to periplasm (NEOPRONTtex)
   Neoprontosil [extracellular space] <-> Neoprontosil [periplasm]

664. Neoprontosil transport via proton symport, periplasmatic (NEOPRONTt2rpp)
   H+ [periplasm] + Neoprontosil [periplasm] <-> H+ [cytosol] + Neoprontosil [cytosol]

665. Transport of Ammonium ion, periplasmatic (NH4tbpp)
   Ammonium [periplasm] <-> Ammonium [cytosol]

666. Ammonium diffusion extracellular to periplasm (NH4tex)
   Ammonium [extracellular space] <-> Ammonium [periplasm]

667. Nitrite diffusion extracellular to periplasm (NO2tex)
   Nitrite [extracellular space] <-> Nitrite [periplasm]

668. L-Norvaline diffusion extracellular to periplasm (NORVAL_Ltex)
   L-Norvaline [extracellular space] <-> L-Norvaline [periplasm]

669. L-norvaline transport in via proton symport, periplasmatic (NORVALt2rpp)
   H+ [periplasm] + L-Norvaline [periplasm] <-> H+ [cytosol] + L-Norvaline [cytosol]

670. Nisoldipine (M5) Glucuronide diffusion extracellular to periplasm (NSLDP_M5_GLCtex)
   Nisoldipine (M5) Glucuronide [extracellular space] <-> Nisoldipine (M5) Glucuronide [periplasm]

671. Glucuronate transport in via proton symport Nisoldipine (M5) Glucuronide, periplasmatic (NSLDP_M5_GLCt2pp)
   H+ [periplasm] + Nisoldipine (M5) Glucuronide [periplasm] -> H+ [cytosol] + Nisoldipine (M5) Glucuronide [cytosol]

672. beta-glucuronidase reaction product export Nisoldipine (M5), periplasmatic (NSLDP_M5tepp)
   Nisoldipine (M5) [cytosol] -> Nisoldipine (M5) [periplasm]

673. Nisoldipine (M5) diffusion extracellular to periplasm (NSLDP_M5tex)
   Nisoldipine (M5) [extracellular space] <-> Nisoldipine (M5) [periplasm]

674. Norverapamil Glucuronide diffusion extracellular to periplasm (NVERP_GLCtex)
   Norverapamil Glucuronide [extracellular space] <-> Norverapamil Glucuronide [periplasm]

675. Glucuronate transport in via proton symport Norverapamil Glucuronide, periplasmatic (NVERP_GLCt2pp)
   H+ [periplasm] + Norverapamil Glucuronide [periplasm] -> H+ [cytosol] + Norverapamil Glucuronide [cytosol]

676. Norverapamil diffusion extracellular to periplasm (NVERPtex)
   Norverapamil [extracellular space] <-> Norverapamil [periplasm]

677. Nitrazepam, Benzalin, Neozepam diffusion extracellular to periplasm (NZPtex)
   Nitrazepam, Benzalin, Neozepam [extracellular space] <-> Nitrazepam, Benzalin, Neozepam [periplasm]

678. Nitrazepam transport, reversible, hypothetical reaction, periplasmatic (tNZPpp)
   Nitrazepam, Benzalin, Neozepam [periplasm] <-> Nitrazepam, Benzalin, Neozepam [cytosol]

679. N-Hydroxylated Phenacetin Glucuronide diffusion extracellular to periplasm (N_OH_PHTN_GLCtex)
   N-Hydroxylated Phenacetin Glucuronide [extracellular space] <-> N-Hydroxylated Phenacetin Glucuronide [periplasm]

680. Glucuronate transport in via proton symport N-Hydroxylated Phenacetin Glucuronide, periplasmatic (N_OH_PHTN_GLCt2pp)
   N-Hydroxylated Phenacetin Glucuronide [periplasm] + H+ [periplasm] -> N-Hydroxylated Phenacetin Glucuronide [cytosol] + H+ [cytosol]

681. beta-glucuronidase reaction product export N-Hydroxylated Phenacetin, periplasmatic (N_OH_PHTNtepp)
   N-Hydroxylated Phenacetin [cytosol] -> N-Hydroxylated Phenacetin [periplasm]

682. N-Hydroxylated Phenacetin diffusion extracellular to periplasm (N_OH_PHTNtex)
   N-Hydroxylated Phenacetin [extracellular space] <-> N-Hydroxylated Phenacetin [periplasm]

683. O2 diffusion extracellular to periplasm (O2tex)
   O2 [extracellular space] <-> O2 [periplasm]

684. O2 Transport (Diffusion), periplasmatic (O2tpp)
   O2 [periplasm] <-> O2 [cytosol]

685. O-Desmethylepigalantamine Glucuronide diffusion extracellular to periplasm (ODSM_EGLTMN_GLCtex)
   O-Desmethylepigalantamine Glucuronide [extracellular space] <-> O-Desmethylepigalantamine Glucuronide [periplasm]

686. Glucuronate transport in via proton symport O-Desmethylepigalantamine Glucuronide, periplasmatic (ODSM_EGLTMN_GLCt2pp)
   H+ [periplasm] + O-Desmethylepigalantamine Glucuronide [periplasm] -> H+ [cytosol] + O-Desmethylepigalantamine Glucuronide [cytosol]

687. beta-glucuronidase reaction product export O-Desmethylepigalantamine, periplasmatic (ODSM_EGLTMNtepp)
   O-Desmethylepigalantamine [cytosol] -> O-Desmethylepigalantamine [periplasm]

688. O-Desmethylepigalantamine diffusion extracellular to periplasm (ODSM_EGLTMNtex)
   O-Desmethylepigalantamine [extracellular space] <-> O-Desmethylepigalantamine [periplasm]

689. O-Desmethylgalantamine Glucuronide diffusion extracellular to periplasm (ODSM_GLTMN_GLCtex)
   O-Desmethylgalantamine Glucuronide [extracellular space] <-> O-Desmethylgalantamine Glucuronide [periplasm]

690. Glucuronate transport in via proton symport O-Desmethylgalantamine Glucuronide, periplasmatic (ODSM_GLTMN_GLCt2pp)
   H+ [periplasm] + O-Desmethylgalantamine Glucuronide [periplasm] -> H+ [cytosol] + O-Desmethylgalantamine Glucuronide [cytosol]

691. beta-glucuronidase reaction product export O-Desmethylgalantamine, periplasmatic (ODSM_GLTMNtepp)
   O-Desmethylgalantamine [cytosol] -> O-Desmethylgalantamine [periplasm]

692. O-Desmethylgalantamine diffusion extracellular to periplasm (ODSM_GLTMNtex)
   O-Desmethylgalantamine [extracellular space] <-> O-Desmethylgalantamine [periplasm]

693. Etravarine Monohydroxylated Glucuronide (M7) diffusion extracellular to periplasm (OH_ETR_GLCtex)
   Etravarine Monohydroxylated Glucuronide (M7) [extracellular space] <-> Etravarine Monohydroxylated Glucuronide (M7) [periplasm]

694. Glucuronate transport in via proton symport Etravarine Monohydroxylated Glucuronide (M7), periplasmatic (OH_ETR_GLCt2pp)
   H+ [periplasm] + Etravarine Monohydroxylated Glucuronide (M7) [periplasm] -> H+ [cytosol] + Etravarine Monohydroxylated Glucuronide (M7) [cytosol]

695. beta-glucuronidase reaction product export Etravarine Monohydroxylated (M1  M2  M3), periplasmatic (OH_ETRtepp)
   Etravarine Monohydroxylated (M1, M2, M3) [cytosol] -> Etravarine Monohydroxylated (M1, M2, M3) [periplasm]

696. Etravarine Monohydroxylated (M1, M2, M3) diffusion extracellular to periplasm (OH_ETRtex)
   Etravarine Monohydroxylated (M1, M2, M3) [extracellular space] <-> Etravarine Monohydroxylated (M1, M2, M3) [periplasm]

697. Phenobarbital O-Glucuronide diffusion extracellular to periplasm (OH_PBL_GLCtex)
   Phenobarbital O-Glucuronide [extracellular space] <-> Phenobarbital O-Glucuronide [periplasm]

698. Glucuronate transport in via proton symport Phenobarbital O-Glucuronide, periplasmatic (OH_PBL_GLCt2pp)
   H+ [periplasm] + Phenobarbital O-Glucuronide [periplasm] -> H+ [cytosol] + Phenobarbital O-Glucuronide [cytosol]

699. beta-glucuronidase reaction product export P-Hydroxyphenobarbital, periplasmatic (OH_PBLtepp)
   P-Hydroxyphenobarbital [cytosol] -> P-Hydroxyphenobarbital [periplasm]

700. P-Hydroxyphenobarbital diffusion extracellular to periplasm (OH_PBLtex)
   P-Hydroxyphenobarbital [extracellular space] <-> P-Hydroxyphenobarbital [periplasm]

701. Olsalazine diffusion extracellular to periplasm (OLSAtex)
   Olsalazine [extracellular space] <-> Olsalazine [periplasm]

702. Olsalazine transport via proton symport, periplasmatic (OLSAt2rpp)
   H+ [periplasm] + Olsalazine [periplasm] <-> H+ [cytosol] + Olsalazine [cytosol]

703. phenylacetate diffusion extracellular to periplasm (PACtex)
   phenylacetate [extracellular space] <-> phenylacetate [periplasm]

704. phenylacetate transport in via proton symporter, periplasmatic (PACt2rpp)
   H+ [periplasm] + phenylacetate [periplasm] <-> H+ [cytosol] + phenylacetate [cytosol]

705. Lead diffusion extracellular to periplasm (PBtex)
   Lead [extracellular space] <-> Lead [periplasm]

706. Lead (Pb+2) ABC transporter, periplasmatic (PBtpp)
   ATP [cytosol] + H2O [cytosol] + Lead [cytosol] -> ADP [cytosol] + H+ [cytosol] + Lead [periplasm] + phosphate [cytosol]

707. p-Cresol diffusion extracellular to periplasm (PCRESOLtex)
   p-Cresol [extracellular space] <-> p-Cresol [periplasm]

708. p-cresol transport via proton symport, periplasmatic (PCRESOLt2rpp)
   H+ [periplasm] + p-Cresol [periplasm] <-> H+ [cytosol] + p-Cresol [cytosol]

709. 2-phenylethanaminium diffusion extracellular to periplasm (PEAMNtex)
   2-phenylethanamine [extracellular space] <-> 2-phenylethanamine [periplasm]

710. Phenylethylamine transport via proton symport, reversible, periplasmatic (PEAMNt2rpp)
   H+ [periplasm] + 2-phenylethanamine [periplasm] <-> H+ [cytosol] + 2-phenylethanamine [cytosol]

711. pectins diffusion extracellular to periplasm (PECTtex)
   pectins [extracellular space] <-> pectins [periplasm]

712. L-phenylalanine diffusion extracellular to periplasm (PHE_Ltex)
   L-phenylalanine [extracellular space] <-> L-phenylalanine [periplasm]

713. L-phenylalanine reversible transport via proton symport, periplasmatic (PHEt2rpp)
   H+ [periplasm] + L-phenylalanine [periplasm] <-> H+ [cytosol] + L-phenylalanine [cytosol]

714. 3-(3-Hydroxyphenyl)Propionate Glucuronide diffusion extracellular to periplasm (PHPPA_GLCtex)
   3-(3-Hydroxyphenyl)Propionate Glucuronide [extracellular space] <-> 3-(3-Hydroxyphenyl)Propionate Glucuronide [periplasm]

715. Glucuronate transport in via proton symport 3-(3-Hydroxyphenyl)Propionate Glucuronide, periplasmatic (PHPPA_GLCt2pp)
   H+ [periplasm] + 3-(3-Hydroxyphenyl)Propionate Glucuronide [periplasm] -> H+ [cytosol] + 3-(3-Hydroxyphenyl)Propionate Glucuronide [cytosol]

716. beta-glucuronidase reaction product export 3-(3-hydroxyphenyl)propionate, periplasmatic (PHPPAtepp)
   p-hydroxyphenylpropionic acid [cytosol] -> p-hydroxyphenylpropionic acid [periplasm]

717. p-hydroxyphenylpropionic acid diffusion extracellular to periplasm (PHPPAtex)
   p-hydroxyphenylpropionic acid [extracellular space] <-> p-hydroxyphenylpropionic acid [periplasm]

718. Phenacetin Glucuronide diffusion extracellular to periplasm (PHTN_GLCtex)
   Phenacetin Glucuronide [extracellular space] <-> Phenacetin Glucuronide [periplasm]

719. Glucuronate transport in via proton symport Phenacetin Glucuronide, periplasmatic (PHTN_GLCt2pp)
   H+ [periplasm] + Phenacetin Glucuronide [periplasm] -> H+ [cytosol] + Phenacetin Glucuronide [cytosol]

720. Pimelate diffusion extracellular to periplasm (PIMEtex)
   Pimelate [extracellular space] <-> Pimelate [periplasm]

721. pimelate transport via diffusion, reversible, periplasmatic (PIMEtrpp)
   Pimelate [periplasm] <-> Pimelate [cytosol]

722. phosphate transport via ABC system, periplasmatic (PIabcpp)
   ATP [cytosol] + H2O [cytosol] + phosphate [periplasm] -> ADP [cytosol] + H+ [cytosol] + 2 phosphate [cytosol]

723. PIt6b irreversible, periplasmatic (PIt6bipp)
   H+ [periplasm] + phosphate [periplasm] -> H+ [cytosol] + phosphate [cytosol]

724. PIt7ir, periplasmatic (PIt7irpp)
   3 Sodium [periplasm] + phosphate [periplasm] -> 3 Sodium [cytosol] + phosphate [cytosol]

725. hydrogenphosphate diffusion extracellular to periplasm (PItex)
   phosphate [extracellular space] <-> phosphate [periplasm]

726. Propionate transport via proton symport reversible, periplasmatic (PPAt2rpp)
   H+ [cytosol] + Propionate [cytosol] <-> H+ [periplasm] + Propionate [periplasm]

727. propionate diffusion extracellular to periplasm (PPAtex)
   Propionate [extracellular space] <-> Propionate [periplasm]

728. Diphosphate export via proton symport, periplasmatic (PPIt2epp)
   H+ [cytosol] + Diphosphate [cytosol] -> H+ [periplasm] + Diphosphate [periplasm]

729. Diphosphate diffusion extracellular to periplasm (PPItex)
   Diphosphate [extracellular space] <-> Diphosphate [periplasm]

730. Probenecid Acyl Beta-D-Glucuronide diffusion extracellular to periplasm (PROB_GLCtex)
   Probenecid Acyl Beta-D-Glucuronide [extracellular space] <-> Probenecid Acyl Beta-D-Glucuronide [periplasm]

731. Glucuronate transport in via proton symport Probenecid Acyl Beta-D-Glucuronide, periplasmatic (PROB_GLCt2pp)
   H+ [periplasm] + Probenecid Acyl Beta-D-Glucuronide [periplasm] -> H+ [cytosol] + Probenecid Acyl Beta-D-Glucuronide [cytosol]

732. beta-glucuronidase reaction product export Probenecid, periplasmatic (PROBtepp)
   Probenecid [cytosol] -> Probenecid [periplasm]

733. Probenecid diffusion extracellular to periplasm (PROBtex)
   Probenecid [extracellular space] <-> Probenecid [periplasm]

734. Prontosil Glucuronide diffusion extracellular to periplasm (PRONT_GLCtex)
   Prontosil Glucuronide [extracellular space] <-> Prontosil Glucuronide [periplasm]

735. Glucuronate transport in via proton symport Prontosil Glucuronide, periplasmatic (PRONT_GLCt2pp)
   H+ [periplasm] + Prontosil Glucuronide [periplasm] -> H+ [cytosol] + Prontosil Glucuronide [cytosol]

736. Prontosil diffusion extracellular to periplasm (PRONTtex)
   Prontosil [extracellular space] <-> Prontosil [periplasm]

737. Prontosil transport via proton symport, periplasmatic (PRONTt2rpp)
   H+ [periplasm] + Prontosil [periplasm] <-> H+ [cytosol] + Prontosil [cytosol]

738. beta-glucuronidase reaction product export Prontosil, periplasmatic (PRONTtepp)
   Prontosil [cytosol] -> Prontosil [periplasm]

739. Propranolol Glucuronide diffusion extracellular to periplasm (PROPL_GLCtex)
   Propranolol Glucuronide [extracellular space] <-> Propranolol Glucuronide [periplasm]

740. Glucuronate transport in via proton symport Propranolol Glucuronide, periplasmatic (PROPL_GLCt2pp)
   H+ [periplasm] + Propranolol Glucuronide [periplasm] -> H+ [cytosol] + Propranolol Glucuronide [cytosol]

741. beta-glucuronidase reaction product export Propranolol, periplasmatic (PROPLtepp)
   Propranolol [cytosol] -> Propranolol [periplasm]

742. Propranolol diffusion extracellular to periplasm (PROPLtex)
   Propranolol [extracellular space] <-> Propranolol [periplasm]

743. L-proline diffusion extracellular to periplasm (PRO_Ltex)
   L-proline [extracellular space] <-> L-proline [periplasm]

744. proline transporter, periplasmatic (PROt4rpp)
   Sodium [periplasm] + L-proline [periplasm] <-> Sodium [cytosol] + L-proline [cytosol]

745. Paroxetine Mii Glucuronide diffusion extracellular to periplasm (PRX_MII_GLCtex)
   Paroxetine Mii Glucuronide [extracellular space] <-> Paroxetine Mii Glucuronide [periplasm]

746. Glucuronate transport in via proton symport Paroxetine Mii Glucuronide, periplasmatic (PRX_MII_GLCt2pp)
   H+ [periplasm] + Paroxetine Mii Glucuronide [periplasm] -> H+ [cytosol] + Paroxetine Mii Glucuronide [cytosol]

747. beta-glucuronidase reaction product export Paroxetine Mii, periplasmatic (PRX_MIItepp)
   Paroxetine Mii [cytosol] -> Paroxetine Mii [periplasm]

748. Paroxetine Mii diffusion extracellular to periplasm (PRX_MIItex)
   Paroxetine Mii [extracellular space] <-> Paroxetine Mii [periplasm]

749. Paroxetine Mi Glucuronide diffusion extracellular to periplasm (PRX_MI_GLCtex)
   Paroxetine Mi Glucuronide [extracellular space] <-> Paroxetine Mi Glucuronide [periplasm]

750. Glucuronate transport in via proton symport Paroxetine Mi Glucuronide, periplasmatic (PRX_MI_GLCt2pp)
   H+ [periplasm] + Paroxetine Mi Glucuronide [periplasm] -> H+ [cytosol] + Paroxetine Mi Glucuronide [cytosol]

751. beta-glucuronidase reaction product export Paroxetine Mi, periplasmatic (PRX_MItepp)
   Paroxetine Mi [cytosol] -> Paroxetine Mi [periplasm]

752. Paroxetine Mi diffusion extracellular to periplasm (PRX_MItex)
   Paroxetine Mi [extracellular space] <-> Paroxetine Mi [periplasm]

753. D-Psicose diffusion extracellular to periplasm (PSICS_Dtex)
   D-Psicose [extracellular space] <-> D-Psicose [periplasm]

754. D-Psicose transport via ABC system, periplasmatic (PSICSabcpp)
   ATP [cytosol] + H2O [cytosol] + D-Psicose [periplasm] -> ADP [cytosol] + H+ [cytosol] + phosphate [cytosol] + D-Psicose [cytosol]

755. Putrescine diffusion extracellular to periplasm (PTRCtex)
   Putrescine [extracellular space] <-> Putrescine [periplasm]

756. Putrescine-ABC transport, periplasmatic (PTRCabcpp), EC 3.6.3.31
   ATP [cytosol] + H2O [cytosol] + Putrescine [periplasm] -> ADP [cytosol] + H+ [cytosol] + phosphate [cytosol] + Putrescine [cytosol]

757. putrescine excretion (cytosol to extracellular), periplasmatic (PTRCtex2pp)
   Putrescine [cytosol] -> Putrescine [periplasm]

758. pitavastatin-glucuronide diffusion extracellular to periplasm (PTVSTGLUCtex)
   pitavastatin-glucuronide [extracellular space] <-> pitavastatin-glucuronide [periplasm]

759. Glucuronate transport in via proton symport pitavastatin-glucuronide, periplasmatic (PTVSTGLUCt2pp)
   H+ [periplasm] + pitavastatin-glucuronide [periplasm] -> H+ [cytosol] + pitavastatin-glucuronide [cytosol]

760. beta-glucuronidase reaction product export pitavastatin, periplasmatic (PTVSTtepp)
   pitavastatin [cytosol] -> pitavastatin [periplasm]

761. pitavastatin diffusion extracellular to periplasm (PTVSTtex)
   pitavastatin [extracellular space] <-> pitavastatin [periplasm]

762. pullulan (n=1200 repeat units, alpha-1,4 and alph-1,6 bounds) diffusion extracellular to periplasm (PULLULAN1200tex)
   pullulan (n=1200 repeat units, alpha-1,4 and alph-1,6 bounds) [extracellular space] <-> pullulan (n=1200 repeat units, alpha-1,4 and alph-1,6 bounds) [periplasm]

763. pravastatin glucuronide diffusion extracellular to periplasm (PVSGLUCtex)
   pravastatin glucuronide [extracellular space] <-> pravastatin glucuronide [periplasm]

764. Glucuronate transport in via proton symport pravastatin glucuronide, periplasmatic (PVSGLUCt2pp)
   H+ [periplasm] + pravastatin glucuronide [periplasm] -> H+ [cytosol] + pravastatin glucuronide [cytosol]

765. beta-glucuronidase reaction product export pravastatin, periplasmatic (PVStepp)
   pravastatin [cytosol] -> pravastatin [periplasm]

766. pravastatin diffusion extracellular to periplasm (PVStex)
   pravastatin [extracellular space] <-> pravastatin [periplasm]

767. Pyridoxamine diffusion extracellular to periplasm (PYDAMtex)
   Pyridoxamine [extracellular space] <-> Pyridoxamine [periplasm]

768. Transport of Pyridoxamine via Diffusion, periplasmatic (PYDAMtrpp)
   Pyridoxamine [periplasm] <-> Pyridoxamine [cytosol]

769. Pyridoxine diffusion extracellular to periplasm (PYDXNtex)
   Pyridoxine [extracellular space] <-> Pyridoxine [periplasm]

770. Transport of Pyridoxine via Diffusion, periplasmatic (PYDXNtrpp)
   Pyridoxine [periplasm] <-> Pyridoxine [cytosol]

771. Pyridoxal diffusion extracellular to periplasm (PYDXtex)
   Pyridoxal [extracellular space] <-> Pyridoxal [periplasm]

772. Transport of Pyridoxal , periplasmatic (PYDXtrpp)
   Pyridoxal [periplasm] <-> Pyridoxal [cytosol]

773. Lactam N-Glucuronide Of R406 diffusion extracellular to periplasm (R406_GLCtex)
   Lactam N-Glucuronide Of R406 [extracellular space] <-> Lactam N-Glucuronide Of R406 [periplasm]

774. Glucuronate transport in via proton symport Lactam N-Glucuronide Of R406, periplasmatic (R406_GLCt2pp)
   H+ [periplasm] + Lactam N-Glucuronide Of R406 [periplasm] -> H+ [cytosol] + Lactam N-Glucuronide Of R406 [cytosol]

775. beta-glucuronidase reaction product export R406, periplasmatic (R406tepp)
   R406 [cytosol] -> R406 [periplasm]

776. R406 diffusion extracellular to periplasm (R406tex)
   R406 [extracellular space] <-> R406 [periplasm]

777. Glucuronide R529 diffusion extracellular to periplasm (R529_GLCtex)
   Glucuronide R529 [extracellular space] <-> Glucuronide R529 [periplasm]

778. Glucuronate transport in via proton symport Glucuronide R529, periplasmatic (R529_GLCt2pp)
   H+ [periplasm] + Glucuronide R529 [periplasm] -> H+ [cytosol] + Glucuronide R529 [cytosol]

779. beta-glucuronidase reaction product export R529, periplasmatic (R529tepp)
   R529 [cytosol] -> R529 [periplasm]

780. R529 diffusion extracellular to periplasm (R529tex)
   R529 [extracellular space] <-> R529 [periplasm]

781. R788 (Fostamatinib) diffusion extracellular to periplasm (R788tex)
   R788 (Fostamatinib) [extracellular space] <-> R788 (Fostamatinib) [periplasm]

782. Raffinose diffusion extracellular to periplasm (RAFFINtex)
   Raffinose [extracellular space] <-> Raffinose [periplasm]

783. raffinose transport via ABC system (import), periplasmatic (RAFFabcpp)
   ATP [cytosol] + H2O [cytosol] + Raffinose [periplasm] -> ADP [cytosol] + H+ [cytosol] + phosphate [cytosol] + Raffinose [cytosol]

784. regorafenib-N-?î?Ö-glucuronide diffusion extracellular to periplasm (REGFNB_GLCtex)
   regorafenib-N-ß-glucuronide [extracellular space] <-> regorafenib-N-ß-glucuronide [periplasm]

785. beta-glucuronidase reaction product export regorafenib, periplasmatic (REGFNBtepp)
   Regorafenib [cytosol] -> Regorafenib [periplasm]

786. Regorafenib diffusion extracellular to periplasm (REGFNBtex)
   Regorafenib [extracellular space] <-> Regorafenib [periplasm]

787. Repaglinide Acyl-Beta-D-Glucuronide diffusion extracellular to periplasm (REP_GLCtex)
   Repaglinide Acyl-Beta-D-Glucuronide [extracellular space] <-> Repaglinide Acyl-Beta-D-Glucuronide [periplasm]

788. Glucuronate transport in via proton symport Repaglinide Acyl-Beta-D-Glucuronide, periplasmatic (REP_GLCt2pp)
   H+ [periplasm] + Repaglinide Acyl-Beta-D-Glucuronide [periplasm] -> H+ [cytosol] + Repaglinide Acyl-Beta-D-Glucuronide [cytosol]

789. beta-glucuronidase reaction product export Repaglinide, periplasmatic (REPtepp)
   Repaglinide [cytosol] -> Repaglinide [periplasm]

790. Repaglinide diffusion extracellular to periplasm (REPtex)
   Repaglinide [extracellular space] <-> Repaglinide [periplasm]

791. Wine rhamnogalacturonan II transport extracellular to periplasmatic (RHAMNOGALURIItex)
   Wine rhamnogalacturonan II, MW ~ 5-10 kDa, 37% galur, 16% rmn, 3% fuc-L, 11% arab-L, 6% gal, 5% glcur, 4% 2omfuc, 3% 2omxyl, 6% ... <Preview truncated at 128 characters> [extracellular space] <-> Wine rhamnogalacturonan II, MW ~ 5-10 kDa, 37% galur, 16% rmn, 3% fuc-L, 11% arab-L, 6% gal, 5% glcur, 4% 2omfuc, 3% 2omxyl, 6% ... <Preview truncated at 128 characters> [periplasm]

792. Potato rhamnogalacturonan I transport extracellular to periplasmatic (RHAMNOGALURItex)
   Potato rhamnogalacturonan I, MW assumed ~200000, 62 galur, 20 rmn, 12 gal, 3 arab-L, 1 xyl-D (www.megazyme.com, PMID: 16661590) [extracellular space] <-> Potato rhamnogalacturonan I, MW assumed ~200000, 62 galur, 20 rmn, 12 gal, 3 arab-L, 1 xyl-D (www.megazyme.com, PMID: 16661590) [periplasm]

793. D-ribose diffusion extracellular to periplasm (RIB_Dtex)
   D-ribose [extracellular space] <-> D-ribose [periplasm]

794. D-ribose transport via ABC system, periplasmatic (RIBabcpp), EC 3.6.3.17
   ATP [cytosol] + H2O [cytosol] + D-ribose [periplasm] -> ADP [cytosol] + H+ [cytosol] + phosphate [cytosol] + D-ribose [cytosol]

795. L-Rhamnose diffusion extracellular to periplasm (RMNtex)
   L-Rhamnose [extracellular space] <-> L-Rhamnose [periplasm]

796. L-rhamnose transport via proton symport, periplasmatic (RMNt2pp)
   H+ [periplasm] + L-Rhamnose [periplasm] <-> H+ [cytosol] + L-Rhamnose [cytosol]

797. SKF 104557 Carbamyl Glucuronide diffusion extracellular to periplasm (RPN_104557_CB_GLCtex)
   SKF 104557 Carbamyl Glucuronide [extracellular space] <-> SKF 104557 Carbamyl Glucuronide [periplasm]

798. Glucuronate transport in via proton symport SKF 104557 Carbamyl Glucuronide, periplasmatic (RPN_104557_CB_GLCt2pp)
   H+ [periplasm] + SKF 104557 Carbamyl Glucuronide [periplasm] -> H+ [cytosol] + SKF 104557 Carbamyl Glucuronide [cytosol]

799. beta-glucuronidase reaction product export SKF 104557  (N-Despropyl Ropinirole), periplasmatic (RPN_104557tepp)
   SKF 104557 (N-Despropyl Ropinirole) [cytosol] -> SKF 104557 (N-Despropyl Ropinirole) [periplasm]

800. SKF 104557  (N-Despropyl Ropinirole) diffusion extracellular to periplasm (RPN_104557tex)
   SKF 104557 (N-Despropyl Ropinirole) [extracellular space] <-> SKF 104557 (N-Despropyl Ropinirole) [periplasm]

801. SKF 96990 Glucuronide diffusion extracellular to periplasm (RPN_96990_GLCtex)
   SKF 96990 Glucuronide [extracellular space] <-> SKF 96990 Glucuronide [periplasm]

802. Glucuronate transport in via proton symport SKF 96990 Glucuronide, periplasmatic (RPN_96990_GLCt2pp)
   H+ [periplasm] + SKF 96990 Glucuronide [periplasm] -> H+ [cytosol] + SKF 96990 Glucuronide [cytosol]